One subsystem of Path2Models BMID000000140553, a genome-scale metabolic model of Bacillus megaterium (strain ATCC 12872 / QMB1551): 18 reactions and 25 genes.
The model assigns no subsystems; reactions are grouped by the KEGG pathway of their KEGG reaction, so a group may be only a fragment of its pathway. Arrows are two-way because the pipeline did not curate directions.

1. Biotinyl-5'-AMP:apo-[carboxylase] ligase (AMP-forming), EC 6.3.4.10, 6.3.4.11, 6.3.4.15, 6.3.4.9
   H(+) + AMP + Holo-[carboxylase] <-> biotinyl-5'-AMP + Apo-[carboxylase]  (intracellular)
   Genes: BMQ_1389

2. biotin:CoA ligase (AMP-forming), EC 6.2.1.11, 6.3.4.10, 6.3.4.11, 6.3.4.15, 6.3.4.9
   H(+) + ATP + biotin <-> diphosphate(3-) + biotinyl-5'-AMP  (intracellular)
   Genes: BMQ_1389

3. 6-Carboxyhyxanoate:CoA ligase (AMP-forming), EC 6.2.1.14
   diphosphate(3-) + AMP + pimeloyl-CoA(5-) <-> CoA + pimelate(2-) + ATP  (intracellular)
   Genes: MetaCyc_GHSY_3715_MONOMER

4. 7,8-Diaminononanoate:carbon-dioxide cyclo-ligase, EC 6.3.3.3
   3 H(+) + dethiobiotin(1-) + ADP + phosphate <-> 7,8-diaminononanoate cation + CO(2) + ATP  (intracellular)
   Genes: BMQ_0829 or MetaCyc_GHSY_829_MONOMER

5. 6-Carboxyhexanoyl-CoA:L-alanine C-carboxyhexanoyltransferase (decarboxylating), EC 2.3.1.47
   H(+) + L-alanine zwitterion + pimeloyl-CoA(5-) <-> 8-amino-7-oxononanoic acid zwitterion + CoA + CO(2)  (intracellular)
   Genes: BMQ_3715 or MetaCyc_GHSY_3715_MONOMER

6. S-Adenosyl-L-methionine:8-amino-7-oxononanoate aminotransferase, EC 2.6.1.62
   8-amino-7-oxononanoic acid zwitterion + S-adenosyl-L-methionine <-> 7,8-diaminononanoate cation + S-adenosyl-4-methylthio-2-oxobutanoate  (intracellular)
   Genes: BMQ_0830 or MetaCyc_GHSY_830_MONOMER

7. RXN-11484.c, EC 2.3.1.47
   8-amino-7-oxononanoic acid zwitterion + CO(2) + holo-[acyl-carrier protein] <-> Pimelyl-[acyl-carrier protein] + L-alanine zwitterion  (intracellular)
   Genes: BMQ_3715

8. pimelyl-[acyl-carrier protein] methyl ester hydrolase, EC 3.1.1.85
   Pimelyl-[acyl-carrier protein] + methanol <-> Pimelyl-[acyl-carrier protein] methyl ester + H2O  (intracellular)
   Genes: BMQ_3716

9. pimelyl-[acyl-carrier protein]-methyl-ester:NADP+ oxidoreductase, EC 1.3.1.10
   H(+) + NADPH + Enoylpimeloyl-[acp] methyl ester <-> Pimelyl-[acyl-carrier protein] methyl ester + NADP(+)  (intracellular)
   Genes: BMQ_3348

10. 3-hydroxyglutaryl-[acp]-methyl-ester:NADP+ oxidoreductase, EC 1.1.1.100
   H(+) + NADPH + 3-Ketoglutaryl-[acp] methyl ester <-> NADP(+) + 3-Hydroxyglutaryl-[acp] methyl ester  (intracellular)
   Genes: BMQ_0638 or BMQ_1269 or BMQ_1310 or BMQ_1669 or BMQ_2020 or BMQ_2717 or BMQ_3461 or BMQ_4125 or BMQ_4221

11. 3-hydroxyglutaryl-[acp]-methyl-ester hydro-lyase, EC 4.2.1.59
   H2O + Enoylglutaryl-[acp] methyl ester <-> 3-Hydroxyglutaryl-[acp] methyl ester  (intracellular)
   Genes: BMQ_5137 or BMQ_pBM50050

12. glutaryl-[acp]-methyl-ester:NADP+ oxidoreductase, EC 1.3.1.10
   H(+) + NADPH + Enoylglutaryl-[acp] methyl ester <-> NADP(+) + Glutaryl-[acp] methyl ester  (intracellular)
   Genes: BMQ_3348

13. glutaryl-[acp]-methyl-ester:malonyl-[acyl-carrier protein] C-acyltransferase (decarboxylating), EC 2.3.1.179, 2.3.1.41
   CO(2) + holo-[acyl-carrier protein] + 3-Ketopimeloyl-[acp] methyl ester <-> carboxyacetyl-[acyl-carrier protein] + Glutaryl-[acp] methyl ester  (intracellular)
   Genes: BMQ_0696 or BMQ_pBM50048 or BMQ_pBM70119

14. S-adenosyl-L-methionine:malonyl-CoA O-methyltransferase, EC 2.1.1.197
   H(+) + S-adenosyl-L-homocysteine + Malonyl-[acp] methyl ester <-> S-adenosyl-L-methionine + carboxyacetyl-[acyl-carrier protein]  (intracellular)
   Genes: BMQ_3717

15. dethiobiotin:sulfur sulfurtransferase, EC 2.8.1.6
   2 H(+) + dethiobiotin(1-) + 2 S-adenosyl-L-methionine + 2 e(-) + a sulfur acceptor <-> biotin + 2 5'-deoxyadenosine + 2 L-methionine zwitterion  (intracellular)
   Genes: BMQ_0458

16. malonyl-[acyl-carrier protein]-methyl-ester:malonyl-[acyl-carrier protein] C-acyltransferase, EC 2.3.1.179, 2.3.1.41
   CO(2) + holo-[acyl-carrier protein] + 3-Ketoglutaryl-[acp] methyl ester <-> carboxyacetyl-[acyl-carrier protein] + Malonyl-[acp] methyl ester  (intracellular)
   Genes: BMQ_0696 or BMQ_pBM50048 or BMQ_pBM70119

17. 3-hydroxypimeloyl-[acp]-methyl-ester:NADP+ oxidoreductase, EC 1.1.1.100
   H(+) + NADPH + 3-Ketopimeloyl-[acp] methyl ester <-> NADP(+) + 3-Hydroxypimeloyl-[acp] methyl ester  (intracellular)
   Genes: BMQ_0638 or BMQ_1269 or BMQ_1310 or BMQ_1669 or BMQ_2020 or BMQ_2717 or BMQ_3461 or BMQ_4125 or BMQ_4221

18. 3-hydroxypimeloyl-[acp]-methyl-ester hydro-lyase, EC 4.2.1.59
   H2O + Enoylpimeloyl-[acp] methyl ester <-> 3-Hydroxypimeloyl-[acp] methyl ester  (intracellular)
   Genes: BMQ_5137 or BMQ_pBM50050

Genes: BMQ_1389, BMQ_0458, BMQ_0829, MetaCyc_GHSY_829_MONOMER, BMQ_0830, MetaCyc_GHSY_830_MONOMER, BMQ_3715, MetaCyc_GHSY_3715_MONOMER, BMQ_3716, BMQ_3717, BMQ_0638, BMQ_1269, BMQ_1310, BMQ_1669, BMQ_2020, BMQ_2717, BMQ_3461, BMQ_4125, BMQ_4221, BMQ_5137, BMQ_pBM50050, BMQ_3348, BMQ_0696, BMQ_pBM50048, BMQ_pBM70119

Subsystem: Biotin metabolism